Tryptophan metabolism in Saccharomyces cerevisiae S288C
Subsystem of The Consensus Genome-Scale Metabolic Model of Yeast (SysBioChalmers/overflow), a genome-scale metabolic model of Saccharomyces cerevisiae S288C. It holds 26 reactions and 16 genes.

reaction | equation | compartment | EC | gene rule | PMID
r_0176: aldehyde dehydrogenase (indole-3-acetaldehyde, NAD) | 2.92333 prot_P46367 [cytoplasm] + H2O [mitochondrion] + indol-3-ylacetaldehyde [mitochondrion] + NAD [mitochondrion] -> 2 H+ [mitochondrion] + indole-3-acetate [mitochondrion] + NADH [mitochondrion] | several | 1.2.1.5 | ALD4 [YOR374W] | -
r_0178_EXP_1: aldehyde dehydrogenase (indole-3-acetaldehyde, NADP) | 2.0273 prot_P40047 [cytoplasm] + H2O [mitochondrion] + indol-3-ylacetaldehyde [mitochondrion] + NADP(+) [mitochondrion] -> 2 H+ [mitochondrion] + indole-3-acetate [mitochondrion] + NADPH [mitochondrion] | several | 1.2.1.5 | ALD5 [YER073W] | 9675847
r_0178_EXP_2: aldehyde dehydrogenase (indole-3-acetaldehyde, NADP) | 2.92333 prot_P46367 [cytoplasm] + H2O [mitochondrion] + indol-3-ylacetaldehyde [mitochondrion] + NADP(+) [mitochondrion] -> 2 H+ [mitochondrion] + indole-3-acetate [mitochondrion] + NADPH [mitochondrion] | several | 1.2.1.5 | ALD4 [YOR374W] | 9675847
r_0567_EXP_1: indole-3-pyruvate decarboxylase | 0.275896 prot_P26263 + H+ + indole-3-pyruvate -> CO2 + indol-3-ylacetaldehyde | cytoplasm | 4.1.1.-, 4.1.1.1, 4.1.1.43, 4.1.1.74 | PDC6 [YGR087C] | 12902239
r_0177: aldehyde dehydrogenase (indole-3-acetaldehyde, NADP) | 0.687045 prot_P54115 + H2O + indol-3-ylacetaldehyde + NADP(+) -> 2 H+ + indole-3-acetate + NADPH | cytoplasm | 1.2.1.4 | ALD6 [YPL061W] | -
r_4294: Indole-3-acetaldehyde:NAD+ oxidoreductase | 0.0694201 prot_Q04458 + H2O + indol-3-ylacetaldehyde + NAD -> 2 H+ + indole-3-acetate + NADH | cytoplasm | 1.2.1.3 | HFD1 [YMR110C] | -
r_0567_EXP_2: indole-3-pyruvate decarboxylase | 0.117807 prot_P06169 + H+ + indole-3-pyruvate -> CO2 + indol-3-ylacetaldehyde | cytoplasm | 4.1.1.-, 4.1.1.1, 4.1.1.43, 4.1.1.74 | PDC1 [YLR044C] | 12902239
r_0567_EXP_3: indole-3-pyruvate decarboxylase | 0.277384 prot_P16467 + H+ + indole-3-pyruvate -> CO2 + indol-3-ylacetaldehyde | cytoplasm | 4.1.1.-, 4.1.1.1, 4.1.1.43, 4.1.1.74 | PDC5 [YLR134W] | 12902239
r_0694: L-tryptophan:oxygen 2,3-oxidoreductase (decyclizing) | 0.35272 prot_P47125 + L-tryptophan + oxygen -> N-formyl-L-kynurenine | cytoplasm | 1.13.11.52 | BNA2 [YJR078W] | 12062417
r_0762: N-formyl-L-kynurenine amidohydrolase | 0.0517443 prot_Q04066 + H2O + N-formyl-L-kynurenine -> formate + H+ + L-kynurenine | cytoplasm | 3.5.1.9 | BNA7 [YDR428C] | 18205391
r_0670: kynureninase | 1.27212 prot_Q05979 + H2O + L-kynurenine -> anthranilate + H+ + L-alanine | cytoplasm | 3.7.1.3 | BNA5 [YLR231C] | 12062417
r_2112_REV: kynurenine aminotransferase (reversible) | 0.00903355 prot_P47039 + H2O + L-alanine + kynurenic acid -> L-kynurenine + pyruvate | cytoplasm | 2.6.1.7 | BNA3 [YJL060W] | 18205391
r_0671: kynurenine 3-monooxygenase | 7.17419 prot_P38169 + H+ + L-kynurenine + NADPH + oxygen -> 3-hydroxy-L-kynurenine + H2O + NADP(+) | cytoplasm | 1.14.13.9 | BNA4 [YBL098W] | 12062417
r_0045: 3-hydroxy-L-kynurenine hydrolase | 4.05016 prot_Q05979 + 3-hydroxy-L-kynurenine + H2O -> 3-hydroxyanthranilate + H+ + L-alanine | cytoplasm | 3.7.1.3 | BNA5 [YLR231C] | -
r_0058: 3-hydroxyanthranilate 3,4-dioxygenase | 0.224833 prot_P47096 + 3-hydroxyanthranilate + oxygen -> 2-amino-3-carboxymuconate-6-semialdehyde | cytoplasm | 1.13.11.6 | BNA1 [YJR025C] | 9539135
r_2114: spontaneous 2-amino-3-carboxymuconate-6-semialdehyde to quinolinate | 0.412647 prot_standard + 2-amino-3-carboxymuconate-6-semialdehyde -> H+ + H2O + quinolinate | cytoplasm | - | - | 18205391
r_4761: 3-hydroxykynurenine aminotransferase (2-oxoglutarate) | 1.81378 prot_P47039 + 2-oxoglutarate + 3-hydroxy-L-kynurenine -> H2O + L-glutamate + xanthurenate | cytoplasm | 2.6.1.7 | BNA3 [YJL060W] | -
r_2112: kynurenine aminotransferase | 0.0692123 prot_P47039 + L-kynurenine + pyruvate -> H2O + L-alanine + kynurenic acid | cytoplasm | 2.6.1.7 | BNA3 [YJL060W] | 18205391
r_2113: spontaneous kynurenic acid to quinaldic acid | 0.412647 prot_standard + 2 H+ + NADPH + kynurenic acid -> H2O + NADP(+) + quinaldic acid | cytoplasm | - | - | 18205391
r_4767: kynurenine aminotransferase (2-oxoglutarate) | 0.0692123 prot_P47039 + 2-oxoglutarate + L-kynurenine -> L-glutamate + 4-(2-aminophenyl)-2,4-dioxobutanoate | cytoplasm | 2.6.1.7 | BNA3 [YJL060W] | -
r_0695: L-tyrosine N-formyltransferase | 52.2007 prot_P21623 + 10-formyl-THF + L-tyrosine -> H+ + N-formyl-L-tyrosine + THF | cytoplasm | - | DIT1 [YDR403W] | 8706696
r_0763: N-formyltyrosine oxidase | 70.6981 prot_P21595 + 77.4059 prot_P21623 + H+ + 2 N-formyl-L-tyrosine + NADPH -> N,N'-diformyldityrosine + NADP(+) | cytoplasm | 1.14.14.- | DIT2 [YDR402C] and DIT1 [YDR403W] | 8706696
r_0920: phytoceramidase | 107.1 prot_P21595 [cytoplasm] + cerotic acid [endoplasmic reticulum] + phytosphingosine [endoplasmic reticulum] -> ceramide-2 (C26) [endoplasmic reticulum] + H2O [endoplasmic reticulum] | several | 1.14.14.- | DIT2 [YDR402C] | -
r_4228: Indole-3-acetamide amidohydrolase | 0.00236396 prot_P22580 + H2O + (Indol-3-yl)acetamide -> ammonium + indole-3-acetate | cytoplasm | 3.5.1.4 | AMD2 [YDR242W] | -
r_4301: 5-Hydroxyindoleacetaldehyde:NAD+ oxidoreductase | 0.0694201 prot_Q04458 + H2O + NAD + 5-Hydroxyindoleacetaldehyde -> 2 H+ + NADH + 5-Hydroxyindoleacetate | cytoplasm | 1.2.1.3 | HFD1 [YMR110C] | -
r_4301_REV: 5-Hydroxyindoleacetaldehyde:NAD+ oxidoreductase (reversible) | 0.0694201 prot_Q04458 + 2 H+ + NADH + 5-Hydroxyindoleacetate -> H2O + NAD + 5-Hydroxyindoleacetaldehyde | cytoplasm | 1.2.1.3 | HFD1 [YMR110C] | -